One subsystem of AGORA2 Helicobacter pylori Hp A 17, a genome-scale metabolic model of Helicobacter pylori Hp A 17, version 2.01: 35 reactions and 26 genes.
Reactions are grouped by the subsystem they have in other AGORA2 strains.

reaction | equation | compartment | EC | gene rule | PMID
R07384 | CMP + 2 H+ + Plasmenylethanolamine <-> 1-Alkenyl-2-acylglycerol + CDP-ethanolamine(1-) | cytoplasm | - | WP_001877863.1 or AYS14_RS02740 | -
Ethanolamine ammonia-lyase | Ethanolamine -> Acetaldehyde + Ammonium | cytoplasm | 4.3.1.7 | WP_000893862.1 or AYS14_RS05765 | -
glucosamine-1-phosphate N-acetyltransferase | Acetyl-CoA + D-Glucosamine 1-phosphate -> N-Acetyl-D-glucosamine 1-phosphate + CoA + H+ | cytoplasm | 2.3.1.157 | 992036.3.763_5_4.peg | -
glutamine synthetase (uaaAgld) | ATP + Ammonium + Undecaprenyl-diphospho-N-acetylmuramoyl-(N-acetylglucosamine)-L-alanyl-D-glutamyl-L-lysyl-D-alanyl-D-alanine -> ADP + H+ + phosphate + Undecaprenyl-diphospho-N-acetylmuramoyl-(N-acetylglucosamine)-L-alanyl-D-glutaminyl-L-lysyl-D-alanyl-D-alanine | cytoplasm | 6.3.1.2 | AYS14_RS02825 | -
Hexadecanoyl(palmitoyl)-glycerol-3-phosphate O-acyltransferase | Glycerol 3-phosphate + fa6coa,Iso-C16:0 CoA Isohexadecanoyl-CoA <-> 1-hexadecanoyl-sn-glycerol 3-phosphate + CoA | cytoplasm | - | WP_001877123.1 or (AYS14_RS07315 and AYS14_RS01390) | -
phosphoglucosamine mutase | D-Glucosamine 1-phosphate <-> D-Glucosamine 6-phosphate | cytoplasm | 5.4.2.10 | 992036.3.1397_3.peg or 992036.3.161_3.peg | -
Stearoyl-glycerol-3-phosphate O-acyltransferase | Glycerol 3-phosphate + Stearoyl-CoA (n-C18:0CoA) -> 1-octadecanoyl-sn-glycerol 3-phosphate + CoA | cytoplasm | - | WP_001877123.1 or (AYS14_RS01390 and AYS14_RS07315) | -
Tetradecanoyl-CoA(myristoyl)-glycerol-3-phosphate O-acyltransferase | Glycerol 3-phosphate + Tetradecanoyl-CoA (n-C14:0CoA) <-> 1-tetradecanoyl-sn-glycerol 3-phosphate + CoA | cytoplasm | - | WP_001877123.1 or (AYS14_RS07315 and AYS14_RS01390) | -
DTDP-4-Dehydrorhamnose 3, 5-Epimerase | dTDP-4-dehydro-6-deoxy-alpha-D-glucose(2-) -> dTDP-4-dehydro-6-deoxy-L-mannose(2-) | cytoplasm | 5.1.3.13 | - | -
myristoyl-lipoteichoic acid synthesis (n=24), linked, N-acetylglucosamine substituted | Myristoyllipoteichoic acid (n=24), linked, unsubstituted + 24 UDP-N-acetyl-alpha-D-glucosamine(2-) <-> 24 H+ + Myristoyllipoteichoic acid (n=24), linked, N-acetyl-D-glucosamine + 24 UDP | cytoplasm | 2.7.8.- | AYS14_RS00350 | -
palmitoyl-lipoteichoic acid synthesis (n=24), linked, N-acetylglucosamine substituted | Palmitoyllipoteichoic acid (n=24), linked, unsubstituted + 24 UDP-N-acetyl-alpha-D-glucosamine(2-) <-> 24 H+ + Palmitoyllipoteichoic acid (n=24), linked, N-acetyl-D-glucosamine + 24 UDP | cytoplasm | 2.7.8.- | AYS14_RS00350 | -
stearoyl-lipoteichoic acid synthesis (n=24), linked, N-acetylglucosamine substituted | Stearoyllipoteichoic acid (n=24), linked, unsubstituted + 24 UDP-N-acetyl-alpha-D-glucosamine(2-) <-> 24 H+ + Stearoyllipoteichoic acid (n=24), linked, N-acetyl-D-glucosamine + 24 UDP | cytoplasm | 2.7.8.- | AYS14_RS00350 | -
anteisopentadecanoyl-lipoteichoic acid synthesis (n=24), linked, N-acetylglucosamine substituted | Anteisopentadecanoyllipoteichoic acid (n=24), linked, unsubstituted + 24 UDP-N-acetyl-alpha-D-glucosamine(2-) <-> Anteisopentadecanoyllipoteichoic acid (n=24), linked, N-acetyl-D-glucosamine + 24 H+ + 24 UDP | cytoplasm | 2.7.8.- | AYS14_RS00350 | -
anteisoheptadecanoyl-lipoteichoic acid synthesis (n=24), linked, N-acetylglucosamine substituted | Anteisoheptadecanoyllipoteichoic acid (n=24), linked, unsubstituted + 24 UDP-N-acetyl-alpha-D-glucosamine(2-) <-> Anteisoheptadecanoyllipoteichoic acid (n=24), linked, N-acetyl-D-glucosamine + 24 H+ + 24 UDP | cytoplasm | 2.7.8.- | AYS14_RS00350 | -
isotetradecanoyl-lipoteichoic acid synthesis (n=24), linked, N-acetylglucosamine substituted | Isotetradecanoyllipoteichoic acid (n=24), linked, unsubstituted + 24 UDP-N-acetyl-alpha-D-glucosamine(2-) <-> 24 H+ + Isotetradecanoyllipoteichoic acid (n=24), linked, N-acetyl-D-glucosamine + 24 UDP | cytoplasm | 2.7.8.- | AYS14_RS00350 | -
isopentadecanoyl-lipoteichoic acid synthesis (n=24), linked, N-acetylglucosamine substituted | Isopentadecanoyllipoteichoic acid (n=24), linked, unsubstituted + 24 UDP-N-acetyl-alpha-D-glucosamine(2-) <-> 24 H+ + Isopentadecanoyllipoteichoic acid (n=24), linked, N-acetyl-D-glucosamine + 24 UDP | cytoplasm | 2.7.8.- | AYS14_RS00350 | -
isohexadecanoyl-lipoteichoic acid synthesis (n=24), linked, N-acetylglucosamine substituted | Isohexadecanoyllipoteichoic acid (n=24), linked, unsubstituted + 24 UDP-N-acetyl-alpha-D-glucosamine(2-) <-> 24 H+ + Isohexadecanoyllipoteichoic acid (n=24), linked, N-acetyl-D-glucosamine + 24 UDP | cytoplasm | 2.7.8.- | AYS14_RS00350 | -
isoheptadecanoyl-lipoteichoic acid synthesis (n=24), linked, N-acetylglucosamine substituted | Isoheptadecanoyllipoteichoic acid (n=24), linked, unsubstituted + 24 UDP-N-acetyl-alpha-D-glucosamine(2-) <-> 24 H+ + Isoheptadecanoyllipoteichoic acid (n=24), linked, N-acetyl-D-glucosamine + 24 UDP | cytoplasm | 2.7.8.- | AYS14_RS00350 | -
UDP-N-acetylenolpyruvoylglucosamine reductase | H+ + NADPH + UDP-N-acetyl-3-O-(1-carboxyvinyl)-D-glucosamine -> NADP+ + UDP-N-acetylmuramate | cytoplasm | 1.1.1.158 | WP_000894908.1 or AYS14_RS07730 | -
UDP-N-acetylmuramoyl-L-alanine synthetase | L-alanine + ATP + UDP-N-acetylmuramate -> ADP + H+ + phosphate + UDP-N-acetylmuramoyl-L-alanine | cytoplasm | 6.3.2.8 | AYS14_RS03300 or WP_000897524.1 | -
UDP-N-acetylmuramoyl-L-alanyl-D-glutamate synthetase | ATP + D-Glutamate + UDP-N-acetylmuramoyl-L-alanine -> ADP + H+ + phosphate + UDP-N-acetylmuramoyl-L-alanyl-D-glutamate | cytoplasm | 6.3.2.9 | WP_000703494.1 or AYS14_RS02745 | -
UDP-N-acetylmuramoyl-L-alanyl-D-glutamate:L-lysine ligase | ATP + L-lysine + UDP-N-acetylmuramoyl-L-alanyl-D-glutamate <-> ADP + H+ + phosphate + UDP-N-acetylmuramoyl-L-alanyl-alpha-D-glutamyl-L-lysine | cytoplasm | - | WP_000816545.1 or AYS14_RS03990 | -
UDP-N-acetylmuramoyl-L-alanyl-D-glutamyl-meso-2,6-diaminopimelate synthetase | meso-2,6-Diaminoheptanedioate + ATP + UDP-N-acetylmuramoyl-L-alanyl-D-glutamate -> ADP + H+ + phosphate + UDP-N-acetylmuramoyl-L-alanyl-D-gamma-glutamyl-meso-2,6-diaminopimelate | cytoplasm | 6.3.2.13 | AYS14_RS07395 | -
UDP-N-acetylmuramoyl-L-alanyl-D-glutamyl-meso-2,6-diaminopimeloyl-D-alanyl-D-alanine synthetase | D-Alanyl-D-alanine + ATP + UDP-N-acetylmuramoyl-L-alanyl-D-gamma-glutamyl-meso-2,6-diaminopimelate -> ADP + H+ + phosphate + UDP-N-acetylmuramoyl-L-alanyl-D-glutamyl-meso-2,6-diaminopimeloyl-D-alanyl-D-alanine | cytoplasm | 6.3.2.15 | - | -
phospho-N-acetylmuramoyl-pentapeptide-transferase (meso-2,6-diaminopimelate) | Undecaprenyl phosphate + UDP-N-acetylmuramoyl-L-alanyl-D-glutamyl-meso-2,6-diaminopimeloyl-D-alanyl-D-alanine -> Undecaprenyl-diphospho-N-acetylmuramoyl-L-alanyl-D-glutamyl-meso-2,6-diaminopimeloyl-D-alanyl-D-alanine + UMP | cytoplasm | 2.7.8.13 | WP_001877863.1 or AYS14_RS02740 | -
UDP-N-acetylglucosamine-N-acetylmuramyl-(pentapeptide)pyrophosphoryl-undecaprenol N-acetylglucosamine transferase | UDP-N-acetyl-alpha-D-glucosamine(2-) + Undecaprenyl-diphospho-N-acetylmuramoyl-L-alanyl-D-glutamyl-meso-2,6-diaminopimeloyl-D-alanyl-D-alanine -> H+ + Undecaprenyl-diphospho-N-acetylmuramoyl-(N-acetylglucosamine)-L-ala-D-glu-meso-2,6-diaminopimeloyl-D-ala-D-ala + UDP | cytoplasm | 2.4.1.227 | WP_000666562.1 or AYS14_RS06000 | -
glutamine synthetase (uaagmda) | ATP + Ammonium + Undecaprenyl-diphospho-N-acetylmuramoyl-(N-acetylglucosamine)-L-ala-D-glu-meso-2,6-diaminopimeloyl-D-ala-D-ala -> ADP + H+ + phosphate + Undecaprenyl-diphospho-N-acetylmuramoyl-(N-acetylglucosamine)-L-alanyl-D-glutaminyl-meso-2,6-diaminopimeloyl-D-alanyl-D-alanine | cytoplasm | 6.3.1.2 | AYS14_RS02825 | -
Peptidoglycan subunit synthesis | Peptidoglycan polymer (n-1 subunits) + H+ + Undecaprenyl-diphospho-N-acetylmuramoyl-(N-acetylglucosamine)-L-ala-D-glu-meso-2,6-diaminopimeloyl-D-ala-D-ala -> Peptidoglycan polymer (n subunits) + CO2 + Undecaprenyl diphosphate | cytoplasm | - | AYS14_RS03175 | -
undecaprenyl-diphosphatase | H2O + Undecaprenyl diphosphate -> H+ + phosphate + Undecaprenyl phosphate | cytoplasm | 3.6.1.27 | - | -
UDP-N-acetylglucosamine:undecaprenylphosphate N-acetylglucosamine -1-phosphate transferase | UDP-N-acetyl-alpha-D-glucosamine(2-) + Undecaprenyl phosphate -> UMP + Undecaprenyl diphospho N-acetyl-glucosamine | cytoplasm | 2.7.8.33 | AYS14_RS00350 | -
phospho-N-acetylmuramoyl-pentapeptide-transferase (gamma-glutamate) | UDP-N-acetylmuramoyl-L-alanyl-gamma-D-glutamyl-L-lysyl-D-alanyl-D-alanine + Undecaprenyl phosphate -> Undecaprenyl-diphospho-N-acetylmuramoyl-L-alanyl-gamma-D-glutamyl-L-lysyl-D-alanyl-D-alanine + UMP | cytoplasm | 2.7.8.13 | WP_001877863.1 or AYS14_RS02740 | -
UDP-N-acetylglucosamine-N-acetylmuramyl-(pentapeptide)pyrophosphoryl-undecaprenol N-acetylglucosamine transferase | Undecaprenyl-diphospho-N-acetylmuramoyl-L-alanyl-gamma-D-glutamyl-L-lysyl-D-alanyl-D-alanine + UDP-N-acetyl-alpha-D-glucosamine(2-) -> H+ + Undecaprenyl-diphospho-N-acetylmuramoyl-(N-acetylglucosamine)-L-alanyl-gamma-D-glutamyl-L-lysyl-D-alanyl-D-alanine + UDP | cytoplasm | 2.4.1.227 | WP_000666562.1 or AYS14_RS06000 | -
glutamine synthetase (uaaGgla) | ATP + Ammonium + Undecaprenyl-diphospho-N-acetylmuramoyl-(N-acetylglucosamine)-L-alanyl-gamma-D-glutamyl-L-lysyl-D-alanyl-D-alanine -> ADP + H+ + phosphate + Undecaprenyl-diphospho-N-acetylmuramoyl-(N-acetylglucosamine)-L-alanyl-D-isoglutaminyl-L-lysyl-D-alanyl-D-alanine | cytoplasm | 6.3.1.2 | AYS14_RS02825 | -
Undecaprenyl diphosphate synthase | Farnesyl diphosphate + 8 Isopentenyl diphosphate -> 8 Diphosphate + Undecaprenyl diphosphate | cytoplasm | 2.5.1.31 | AYS14_RS06350 | -
URFGTT | 2-Octaprenyl-6-methoxy-1,4-benzoquinone + S-Adenosyl-L-methionine -> 2-Octaprenyl-3-methyl-6-methoxy-1,4-benzoquinone + S-Adenosyl-L-homocysteine + H+ | cytoplasm | 2.1.1.- | 992036.3.1566_13.peg | -

Genes: AYS14_RS00350, WP_000816545.1, AYS14_RS03990, WP_001877863.1, AYS14_RS02740, WP_000893862.1, AYS14_RS05765, 992036.3.763_5_4.peg, AYS14_RS02825, WP_001877123.1, AYS14_RS07315, AYS14_RS01390, AYS14_RS03175, 992036.3.1397_3.peg, 992036.3.161_3.peg, AYS14_RS07395, WP_000666562.1, AYS14_RS06000, WP_000703494.1, AYS14_RS02745, AYS14_RS03300, WP_000897524.1, WP_000894908.1, AYS14_RS07730, AYS14_RS06350, 992036.3.1566_13.peg

Subsystem: Cell wall biosynthesis